AGORA2 Escherichia coli O103H25 str NIPH 11060424: Glycolysis/gluconeogenesis
Organism: Escherichia coli O103H25 str NIPH 11060424
38 reactions and 67 genes.

1. 6-phospho-beta-glucosidase (6PHBG), EC 3.2.1.86
   Water + Salicin 6-phosphate -> 2-(Hydroxymethyl)phenol + D-Glucose 6-phosphate  (cytosol)
   Genes: WP_000012618.1 or M3E_RS0120870 or WP_001363803.1 or WP_000643227.1 or M3E_RS0116155 or M3E_RS0107910 or WP_000078722.1 or WP_000110373.1

2. alpha-D-Glucose 6-phosphate ketol-isomerase (G6PI), EC 5.3.1.9
   D-Glucose 6-phosphate <-> beta-D-glucose 6-phosphate  (cytosol)
   Genes: M3E_RS0122460 or WP_000790011.1

3. beta-D-Glucose 6-phosphate ketol-isomerase (G6PI3), EC 5.3.1.9
   beta-D-glucose 6-phosphate <-> D-Fructose 6-phosphate  (cytosol)
   Genes: M3E_RS0122460 or WP_000790011.1

4. Phosphofructokinase (PFK), EC 2.7.1.11
   ATP + D-Fructose 6-phosphate -> ADP + D-Fructose 1,6-bisphosphate + proton  (cytosol)
   Genes: 1101440.4.1734_23.peg or 1101440.4.4237_22.peg

5. Fructose-Bisphosphate Aldolase (FBA), EC 4.1.2.13
   D-Fructose 1,6-bisphosphate <-> Dihydroxyacetone phosphate + Glyceraldehyde 3-phosphate  (cytosol)
   Genes: 1101440.4.2217_4.peg or 1101440.4.3184_5.peg

6. Triose-Phosphate Isomerase (TPI), EC 5.3.1.1
   Dihydroxyacetone phosphate <-> Glyceraldehyde 3-phosphate  (cytosol)
   Genes: 1101440.4.4234_45.peg

7. Glyceraldehyde-3-Phosphate Dehydrogenase (GAPD), EC 1.2.1.12, 1.2.1.59
   Glyceraldehyde 3-phosphate + Nicotinamide adenine dinucleotide + hydrogenphosphate <-> 3-Phospho-D-glyceroyl phosphate + proton + Nicotinamide adenine dinucleotide - reduced  (cytosol)
   Genes: 1101440.4.1448_11.peg

8. Acylphosphatase (ACYP), EC 3.6.1.7
   3-Phospho-D-glyceroyl phosphate + Water -> 3-Phospho-D-glycerate + proton + hydrogenphosphate  (cytosol)
   Genes: M3E_RS0105155

9. Phosphoglycerate Kinase (PGK), EC 2.7.2.3
   3-Phospho-D-glycerate + ATP <-> 3-Phospho-D-glyceroyl phosphate + ADP  (cytosol)
   Genes: 1101440.4.3185_30.peg

10. Diphosphoglyceromutase (DPGM), EC 5.4.2.4
   3-Phospho-D-glyceroyl phosphate <-> 2,3-bisphosphonato-D-glycerate(5-) + proton  (cytosol)
   Genes: M3E_RS0110830

11. Phosphoglycerate Mutase (PGM), EC 5.4.2.1, 5.4.2.11, 5.4.2.12
   D-Glycerate 2-phosphate <-> 3-Phospho-D-glycerate  (cytosol)
   Genes: 1101440.4.4814_33.peg or 1101440.4.791_33.peg

12. Fructose-Bisphosphatase (FBP), EC 3.1.3.11
   D-Fructose 1,6-bisphosphate + Water -> D-Fructose 6-phosphate + hydrogenphosphate  (cytosol)
   Genes: 1101440.4.3194_10.peg or 1101440.4.4638_8.peg

13. Glucose-6-Phosphate Isomerase (PGI), EC 5.3.1.9
   D-Glucose 6-phosphate <-> D-Fructose 6-phosphate  (cytosol)
   Genes: 1101440.4.4406_27.peg

14. phosphoglucomutase (PGMT2), EC 5.4.2.2
   beta D-Glucose 1-phosphate <-> beta-D-glucose 6-phosphate  (cytosol)
   Genes: (M3E_RS0107040 or WP_000775779.1) or (M3E_RS0107040 or WP_000775779.1)

15. Phosphoglucomutase (PGMT), EC 5.4.2.2, 5.4.2.5, 5.4.2.8
   D-Glucose 1-phosphate <-> D-Glucose 6-phosphate  (cytosol)
   Genes: M3E_RS0103515 or (M3E_RS0107040 or WP_000775779.1)

16. Salicin 6 phosphate glucohydrolase (6PHBG2), EC 3.2.1.86
   Water + Salicin 6-phosphate -> 2-(Hydroxymethyl)phenol + beta-D-glucose 6-phosphate  (cytosol)
   Genes: M3E_RS0115120 or (M3E_RS0116155 or WP_000643227.1 or M3E_RS0107910 or WP_000078722.1 or WP_000110373.1 or WP_000012618.1 or M3E_RS0120870 or WP_001363803.1) or (WP_000643227.1 or M3E_RS0116155 or M3E_RS0107910 or WP_000078722.1 or WP_000110373.1 or WP_000012618.1 or M3E_RS0120870 or WP_001363803.1)

17. Arbutin 6-phosphate glucohydrolase (AB6PGH), EC 3.2.1.86
   Arbutin 6-phosphate + Water -> D-Glucose 6-phosphate + Hydroquinone  (cytosol)
   Genes: M3E_RS0107910 or WP_000643227.1 or M3E_RS0116155 or WP_000110373.1 or WP_000078722.1 or M3E_RS0120870 or WP_000012618.1 or WP_001363803.1

18. Arbutin 6-phosphate glucohydrolase (AB6PGH2), EC 3.2.1.86
   Arbutin 6-phosphate + Water -> beta-D-glucose 6-phosphate + Hydroquinone  (cytosol)
   Genes: M3E_RS0115120 or (M3E_RS0107910 or WP_000643227.1 or M3E_RS0116155 or WP_000110373.1 or WP_000078722.1 or M3E_RS0120870 or WP_000012618.1 or WP_001363803.1) or (WP_000110373.1 or WP_000078722.1 or M3E_RS0107910 or M3E_RS0116155 or WP_000643227.1 or WP_001363803.1 or M3E_RS0120870 or WP_000012618.1)

19. alpha-D-Hexose 1-phosphate 1,6-phosphomutase (AHPPM)
   alpha-D-Hexose 1-phosphate <-> alpha-D-Hexose 6-phosphate  (cytosol)
   Genes: M3E_RS0107040 or WP_000775779.1

20. alcohol dehydrogenase (ethanol) (ALCD2x), EC 1.1.1.1, 1.1.1.71
   Ethanol + Nicotinamide adenine dinucleotide <-> Acetaldehyde + proton + Nicotinamide adenine dinucleotide - reduced  (cytosol)
   Genes: (WP_000737360.1 or WP_001443420.1 or M3E_RS0120060 or WP_001349988.1 or M3E_RS0101560 or M3E_RS0123775 or M3E_RS0121775 or M3E_RS0107610 or M3E_RS0106420 or WP_000645214.1) or (M3E_RS0107610 or M3E_RS0121775 or M3E_RS0106420 or WP_000645214.1 or M3E_RS0123775 or WP_001349988.1 or M3E_RS0101560 or WP_001443420.1 or WP_000737360.1 or M3E_RS0120060)

21. Aldehyde Dehydrogenase (Acetaldehyde, NAD) (ALDD2x), EC 1.2.1.3, 1.2.1.5
   Acetaldehyde + Water + Nicotinamide adenine dinucleotide -> Acetate + 2 proton + Nicotinamide adenine dinucleotide - reduced  (cytosol)
   Genes: WP_000153502.1 or WP_001075711.1 or WP_000115939.1 or WP_000183978.1

22. Acetyl Coenzyme A Synthetase (ACS), EC 6.2.1.1
   Acetate + ATP + Coenzyme A -> Acetyl-CoA + AMP + Diphosphate  (cytosol)
   Genes: WP_000078239.1 or M3E_RS0122745

23. pyruvate dehydrogenase (dihydrolipoamide) reversible (PDHbr), EC 2.3.1.12
   S-Acetyldihydrolipoamide + Coenzyme A <-> Acetyl-CoA + dihydrolipoamide  (cytosol)
   Genes: M3E_RS0100525

24. pyruvate dehydrogenase (dihydrolipoamide dehydrogenase) (PDHc), EC 1.8.1.4
   dihydrolipoamide + Nicotinamide adenine dinucleotide -> proton + lipoamide + Nicotinamide adenine dinucleotide - reduced  (cytosol)
   Genes: M3E_RS0101425

25. aldehyde dehydrogenase D glyceraldehyde NAD (ALDD8x)
   D-Glyceraldehyde + Water + Nicotinamide adenine dinucleotide -> D-glycerate + 2 proton + Nicotinamide adenine dinucleotide - reduced  (cytosol)
   Genes: WP_000153502.1 or WP_001075711.1 or WP_000183978.1 or WP_000115939.1

26. 6-phospho-beta-glucosidase (BGLA1), EC 3.2.1.86
   6-Phospho-beta-D-glucosyl-(1,4)-D-glucose + Water -> D-Glucose 6-phosphate + D-glucose  (cytosol)
   Genes: (M3E_RS0120870 or WP_000012618.1 or WP_001363803.1 or M3E_RS0107910 or WP_000643227.1 or M3E_RS0116155 or WP_000110373.1 or WP_000078722.1) or (WP_000012618.1 or M3E_RS0120870 or WP_001363803.1 or M3E_RS0116155 or WP_000643227.1 or M3E_RS0107910 or WP_000078722.1 or WP_000110373.1)

27. aldose 1-epimerase (glucose), reversible (GALM1r), EC 5.1.3.3
   beta D-glucose <-> D-glucose  (cytosol)
   Genes: (M3E_RS0120045 or M3E_RS0104070) or M3E_RS0104085

28. Hexokinase (D-Glucose:ATP) (HEX1), EC 2.7.1.1, 2.7.1.2
   ATP + D-glucose -> ADP + D-Glucose 6-phosphate + proton  (cytosol)
   Genes: M3E_RS0113480 or WP_000170352.1

29. Enolase (ENO), EC 4.2.1.11
   D-Glycerate 2-phosphate <-> Water + Phosphoenolpyruvate  (cytosol)
   Genes: 1101440.4.3028_3.peg

30. Pyruvate Kinase (PYK), EC 2.7.1.40
   ADP + proton + Phosphoenolpyruvate -> ATP + Pyruvate  (cytosol)
   Genes: 1101440.4.1685_36.peg or 1101440.4.1884_36.peg

31. L-Lactate Dehydrogenase (LDH_L), EC 1.1.1.27
   L-lactate + Nicotinamide adenine dinucleotide <-> proton + Nicotinamide adenine dinucleotide - reduced + Pyruvate  (cytosol)
   Genes: M3E_RS0121425 or M3E_RS0121425

32. phosphoenolpyruvate synthase (PPS), EC 2.7.9.2
   ATP + Water + Pyruvate -> AMP + 2 proton + Phosphoenolpyruvate + hydrogenphosphate  (cytosol)
   Genes: WP_000069369.1 or M3E_RS0108645

33. fructose-1-phosphate kinase (FRUK), EC 2.7.1.56
   ATP + D-Fructose 1-phosphate -> ADP + D-Fructose 1,6-bisphosphate + proton  (cytosol)
   Genes: (unknown gene and (WP_000091263.1 or M3E_RS0111675)) or (WP_000053443.1 or M3E_RS0104075)

34. Glucose-1-phosphatase, irreversible (G1PPi)
   D-Glucose 1-phosphate + Water -> D-glucose + hydrogenphosphate  (cytosol)
   Genes: M3E_RS0105350

35. glucose-1-phosphate adenylyltransferase (GLGC), EC 2.7.7.27
   ATP + D-Glucose 1-phosphate + proton -> ADP alpha-D-glucoside(2-) + Diphosphate  (cytosol)
   Genes: unknown gene and (M3E_RS0119410 or WP_000253975.1)

36. ATPD-glucose 6-phosphotransferase (HEXb), EC 2.7.1.1
   ATP + beta D-glucose -> ADP + beta-D-glucose 6-phosphate + proton  (cytosol)
   Genes: WP_000170352.1 or M3E_RS0113480

37. 3-Phospho-D-erythronate hydro-lyase (PEHL)
   3-Phospho-D-erythronate <-> Water + Phosphoenol-4-deoxy-3-tetrulosonate  (cytosol)
   Genes: WP_001255632.1 or M3E_RS0112115

38. Phosphofructokinase (PFK_2), EC 2.7.1.11
   ATP + D-Tagatose 6-phosphate -> ADP + proton + D-Tagatose 1,6-biphosphate  (cytosol)
   Genes: (unknown gene and (M3E_RS0111675 or WP_000091263.1)) or M3E_RS0121625 or (M3E_RS0104075 or WP_000053443.1)